iTgo2020_krishnan (maureencarey/paradigm): Biosynthesis of type II polyketide backbone
Organism: Toxoplasma gondii ME49
4 reactions and 1 gene.

1. rxn07125 (R06635_c), EC 2.3.1.-
   Acetyl-CoA + 7 Malonyl-CoA + Acyl-carrier protein → 8 CoA + 7 CO2 + 3,5,7,9,11,13,15-Heptaoxo-hexadecanoyl-[acp]  (cytosol)
   Genes: TGME49_294820

2. R09259 (R09259_c)
   3,5,7,9,11,13,15-Heptaoxo-hexadecanoyl-[acp] ⇌ 7,9,12-Octaketide intermediate 1  (cytosol)
   Genes: TGME49_294820

3. rxn07127 (R06637_c), EC 2.3.1.-
   7 Malonyl-CoA + Butanoyl-CoA + Acyl-carrier protein → 8 CoA + 7 CO2 + 3,5,7,9,11,13,15-Heptaoxo-octadecanoyl-[acp]  (cytosol)
   Genes: TGME49_294820

4. R09258 (R09258_c), EC 2.3.1.-
   8 Malonyl-CoA + Acyl-carrier protein → 8 CoA + 8 CO2 + 3,5,7,9,11,13,15-Heptaoxo-hexadecanoyl-[acp]  (cytosol)
   Genes: TGME49_294820